Metabolic pathways - Shewanella sp. MTB7 (part 5 of 6)
KEGG pathway shem01100
Organism: Shewanella sp. MTB7 (Prokaryotes > Bacteria > other Gammaproteobacteria > Shewanella)
Genes are placed on KEGG's reference pathway by orthology. The organism may not use every step.
Only part of this genome's gene assignments is listed here.

Further reactions
- CoA <=> Acyl-carrier protein. CoA + Apo-[acyl-carrier protein] <=> Adenosine 3',5'-bisphosphate + Acyl-carrier protein (R01625, EC 2.7.8.7). Catalysed by holo-[acyl-carrier protein] synthase: acpS (HWQ47_07510).
- Pantetheine 4'-phosphate <=> Dephospho-CoA. Dephospho-CoA + H2O <=> Pantetheine 4'-phosphate + AMP (R03036, EC 3.6.1.9). Catalysed by nucleoside triphosphate diphosphatase: mazG (HWQ47_19155).
- (S)-3-Hydroxybutanoyl-CoA <=> (R)-3-Hydroxybutanoyl-CoA (R03276, EC 5.1.2.3). Catalysed by 3-hydroxyacyl-CoA dehydrogenase / enoyl-CoA hydratase / 3-hydroxybutyryl-CoA epimerase: fadJ; 3-hydroxyacyl-CoA dehydrogenase / enoyl-CoA hydratase / 3-hydroxybutyryl-CoA epimerase / enoyl-CoA isomerase: fadB.
- 3-Oxopropanoate <=> beta-Alanine. beta-Alanine + 2-Oxoglutarate <=> 3-Oxopropanoate + L-Glutamate (R00908, EC 2.6.1.19). Catalysed by 4-aminobutyrate aminotransferase / (S)-3-amino-2-methylpropionate transaminase / 5-aminovalerate transaminase: gabT.
- Propanoyl-CoA <=> Propanoyl phosphate. Propanoyl-CoA + Orthophosphate <=> Propanoyl phosphate + CoA (R00921, EC 2.3.1.222, 2.3.1.8). Catalysed by phosphate acetyltransferase: pta; phosphate acetyltransferase: pta; phosphate propanoyltransferase: pduL (HWQ47_24215).
- Propanoyl-CoA <=> 2-Methylacetoacetyl-CoA. Propanoyl-CoA + Acetyl-CoA <=> CoA + 2-Methylacetoacetyl-CoA (R00927, EC 2.3.1.16). Catalysed by acetyl-CoA acyltransferase: fadA, fadI.
- Fumarate <=> L-Aspartate. L-Aspartate <=> Fumarate + Ammonia (R00490, EC 4.3.1.1). Catalysed by aspartate ammonia-lyase: aspA (HWQ47_07180).
- L-Glutamate <=> L-Glutamine. L-Glutamine + H2O <=> L-Glutamate + Ammonia (R00256, EC 3.5.1.2, 6.3.5.5). Catalysed by glutaminase: glsA (HWQ47_06900), glsB (HWQ47_07920); carbamoyl-phosphate synthase large subunit: carB; carbamoyl-phosphate synthase small subunit: carA.
- L-Glutamate <=> D-Glutamate (R00260, EC 5.1.1.3). Catalysed by glutamate racemase: murI (HWQ47_26440).
- 2-Oxoglutarate <=> L-Glutamate. 2 L-Glutamate + NADP+ <=> L-Glutamine + 2-Oxoglutarate + NADPH + H+ (R00114, EC 1.4.1.13). Catalysed by glutamate synthase (NADPH) large chain: gltB.
- L-Glutamate <=> (S)-1-Pyrroline-5-carboxylate. (S)-1-Pyrroline-5-carboxylate + NAD+ + 2 H2O <=> L-Glutamate + NADH + H+ (R00707, EC 1.2.1.88). Catalysed by RHH-type transcriptional regulator, proline utilization regulon repressor / proline dehydrogenase / delta 1-pyrroline-5-carboxylate dehydrogenase: putA.
- L-erythro-4-Hydroxyglutamate <=> L-1-Pyrroline-3-hydroxy-5-carboxylate. L-1-Pyrroline-3-hydroxy-5-carboxylate + NAD+ + 2 H2O <=> L-erythro-4-Hydroxyglutamate + NADH + H+ (R04444, EC 1.2.1.88). Catalysed by RHH-type transcriptional regulator, proline utilization regulon repressor / proline dehydrogenase / delta 1-pyrroline-5-carboxylate dehydrogenase: putA.
- L-erythro-4-Hydroxyglutamate <=> L-1-Pyrroline-3-hydroxy-5-carboxylate. L-1-Pyrroline-3-hydroxy-5-carboxylate + NADP+ + 2 H2O <=> L-erythro-4-Hydroxyglutamate + NADPH + H+ (R04445, EC 1.2.1.88). Catalysed by RHH-type transcriptional regulator, proline utilization regulon repressor / proline dehydrogenase / delta 1-pyrroline-5-carboxylate dehydrogenase: putA.
- L-erythro-4-Hydroxyglutamate <=> L-4-Hydroxyglutamate semialdehyde. L-erythro-4-Hydroxyglutamate + NADH + H+ <=> L-4-Hydroxyglutamate semialdehyde + NAD+ + H2O (R05051, EC 1.2.1.88). Catalysed by RHH-type transcriptional regulator, proline utilization regulon repressor / proline dehydrogenase / delta 1-pyrroline-5-carboxylate dehydrogenase: putA.
- Pyridoxine <=> Pyridoxine phosphate. ATP + Pyridoxine <=> ADP + Pyridoxine phosphate (R01909, EC 2.7.1.35). Catalysed by pyridoxine kinase: pdxY (HWQ47_02420).
- Glycine <=> L-Threonine. L-Threonine <=> Glycine + Acetaldehyde (R00751, EC 4.1.2.48). Catalysed by threonine aldolase: ltaE (HWQ47_08045).
- L-Threonine <=> L-2-Amino-3-oxobutanoic acid. L-Threonine + NAD+ <=> L-2-Amino-3-oxobutanoic acid + NADH + H+ (R01465, EC 1.1.1.103). Catalysed by threonine 3-dehydrogenase: tdh (HWQ47_00570), tdh (HWQ47_27650).
- Ammonia <=> Hydroxylamine. Ammonia + NAD+ + H2O <=> Hydroxylamine + NADH + H+ (R00143, EC 1.7.99.1). Catalysed by hydroxylamine reductase: hcp (HWQ47_07600).
- Ammonia <=> Carbamoyl phosphate. ATP + Ammonia + HCO3- <=> ADP + Carbamoyl phosphate + H2O (R00150, EC 2.7.2.2). Catalysed by carbamate kinase: arcC (HWQ47_21665).
- Acetate <=> Acetyl adenylate. ATP + Acetate <=> Diphosphate + Acetyl adenylate (R00316, EC 6.2.1.1). Catalysed by acetyl-CoA synthetase: acs.
- Acetyl adenylate <=> Acetyl-CoA. Acetyl adenylate + CoA <=> AMP + Acetyl-CoA (R00236, EC 6.2.1.1). Catalysed by acetyl-CoA synthetase: acs.
- Acetaldehyde <=> Acetate. Acetaldehyde + NADP+ + H2O <=> Acetate + NADPH + H+ (R00711, EC 1.2.1.-). Catalysed by aldehyde dehydrogenase: HWQ47_21135.
- D-Ribose 1,5-bisphosphate <=> 5-Phospho-alpha-D-ribose 1-diphosphate. D-Ribose 1,5-bisphosphate + ATP <=> 5-Phospho-alpha-D-ribose 1-diphosphate + ADP (R06836, EC 2.7.4.23). Catalysed by ribose 1,5-bisphosphokinase: phnN (HWQ47_22605).
- (S)-Lactate <=> Lactoyl-CoA. Lactoyl-CoA + Propanoate <=> (S)-Lactate + Propanoyl-CoA (R01449, EC 2.8.3.1). Catalysed by propionate CoA-transferase: HWQ47_17195.
- Pyruvate <=> Acetyl-CoA. Pyruvate + CoA + NAD+ <=> Acetyl-CoA + CO2 + NADH + H+ (R00209, EC 1.2.1.104). Catalysed by pyruvate dehydrogenase E1 component: aceE (HWQ47_25085); dihydrolipoyl dehydrogenase: lpdA; pyruvate dehydrogenase E2 component (dihydrolipoyllysine-residue acetyltransferase): aceF (HWQ47_25080).
- Pyruvate <=> Acetyl-CoA. Acetyl-CoA + Formate <=> CoA + Pyruvate (R00212, EC 2.3.1.54). Catalysed by formate C-acetyltransferase: pflB (HWQ47_10615).
- Pyruvate <=> (R)-Lactate. (R)-Lactate + NAD+ <=> Pyruvate + NADH + H+ (R00704, EC 1.1.1.28). Catalysed by D-lactate dehydrogenase (quinone): dld (HWQ47_10275).
- L-Cysteine <=> D-Cysteine (R00903, EC 5.1.1.10). Catalysed by amino-acid racemase: alr.
- Sulfoacetaldehyde <=> Acetyl phosphate. Sulfoacetaldehyde + Orthophosphate <=> Acetyl phosphate + Sulfite (R05651, EC 2.3.3.15). Catalysed by sulfoacetaldehyde acetyltransferase: xsc (HWQ47_17635).
- Taurine <=> Sulfoacetaldehyde. Taurine + H2O + 2 Ferricytochrome c <=> Sulfoacetaldehyde + Ammonia + 2 Ferrocytochrome c + 2 H+ (R01685, EC 1.4.2.-). Catalysed by taurine dehydrogenase large subunit: HWQ47_17650.
- Pyruvate <=> (R)-Lactate. (R)-Lactate + Quinone <=> Pyruvate + Hydroquinone (R11591, EC 1.1.5.12). Catalysed by D-lactate dehydrogenase (quinone): dld.
- Phosphoenolpyruvate <=> Pyruvate. Nucleoside triphosphate + Pyruvate <=> NDP + Phosphoenolpyruvate (R02320, EC 2.7.1.40). Catalysed by pyruvate kinase: pyk.
- Oxaloacetate <=> L-Aspartate. L-Aspartate + H2O + Oxygen <=> Oxaloacetate + Ammonia + Hydrogen peroxide (R00357, EC 1.4.3.16). Catalysed by L-aspartate oxidase: nadB.
- Oxaloacetate <=> Pyruvate. Oxaloacetate + 2 Sodium cation <=> Pyruvate + CO2 + 2 Sodium cation (R12212, EC 7.2.4.2). Catalysed by oxaloacetate decarboxylase (Na+ extruding) subunit alpha: oadA (HWQ47_19010).
- 2-Oxoglutarate <=> Succinyl-CoA. 2-Oxoglutarate + CoA + NAD+ <=> Succinyl-CoA + CO2 + NADH + H+ (R08549, EC 1.2.1.105). Catalysed by 2-oxoglutarate dehydrogenase E1 component: sucA (HWQ47_16245); dihydrolipoyl dehydrogenase: lpdA; 2-oxoglutarate dehydrogenase E2 component (dihydrolipoamide succinyltransferase): odhB.
- D-Glutamate <=> D-Glutamine. D-Glutamine + H2O <=> D-Glutamate + Ammonia (R01579, EC 3.5.1.2). Catalysed by glutaminase: glsA, glsB.
- L-Glutamine <=> D-Glutamine (R00579, EC 5.1.1.10). Catalysed by amino-acid racemase: alr.
- Long-chain acyl-[acyl-carrier protein] <=> 5'-Methylthioadenosine. Acyl-[acyl-carrier protein] + S-Adenosyl-L-methionine <=> Acyl-carrier protein + 5'-Methylthioadenosine + N-Acyl-L-homoserine lactone (R08940, EC 2.3.1.184). Catalysed by acyl homoserine lactone synthase: HWQ47_10960.
- 2-Methylprop-2-enoyl-CoA <=> (S)-3-Hydroxyisobutyryl-CoA. 2-Methylprop-2-enoyl-CoA + H2O <=> (S)-3-Hydroxyisobutyryl-CoA (R04224, EC 4.2.1.17). Catalysed by 3-hydroxyacyl-CoA dehydrogenase / enoyl-CoA hydratase / 3-hydroxybutyryl-CoA epimerase: fadJ; 3-hydroxyacyl-CoA dehydrogenase / enoyl-CoA hydratase / 3-hydroxybutyryl-CoA epimerase / enoyl-CoA isomerase: fadB.
- (S)-3-Hydroxyisobutyrate <=> (S)-Methylmalonate semialdehyde. (S)-3-Hydroxyisobutyrate + NAD+ <=> (S)-Methylmalonate semialdehyde + NADH + H+ (R05066, EC 1.1.1.31). Catalysed by 3-hydroxyisobutyrate dehydrogenase: mmsB (HWQ47_17875).
- (S)-Methylmalonate semialdehyde <=> Propanoyl-CoA. (S)-Methylmalonate semialdehyde + CoA + NAD+ <=> Propanoyl-CoA + CO2 + NADH + H+ (R00935, EC 1.2.1.27). Catalysed by malonate-semialdehyde dehydrogenase (acetylating) / methylmalonate-semialdehyde dehydrogenase: HWQ47_06865.
- (S)-Methylmalonate semialdehyde <=> L-3-Aminoisobutanoate. L-3-Aminoisobutanoate + 2-Oxoglutarate <=> (S)-Methylmalonate semialdehyde + L-Glutamate (R04188, EC 2.6.1.22). Catalysed by 4-aminobutyrate aminotransferase / (S)-3-amino-2-methylpropionate transaminase / 5-aminovalerate transaminase: gabT.
- L-Phenylalanine <=> 2-Phenylacetamide. L-Phenylalanine + Oxygen <=> 2-Phenylacetamide + CO2 (R00698, EC 1.11.1.21). Catalysed by catalase-peroxidase: katG (HWQ47_22870).
- L-Phenylalanine <=> L-Tyrosine. Tetrahydrobiopterin + L-Phenylalanine + Oxygen <=> Dihydrobiopterin + L-Tyrosine + H2O (R01795, EC 1.14.16.1). Catalysed by phenylalanine-4-hydroxylase: phhA (HWQ47_09760).
- 4-Coumaryl alcohol <=> p-Hydroxyphenyl lignin (R04007, EC 1.11.1.21). Catalysed by catalase-peroxidase: katG.
- Coniferyl alcohol <=> Guaiacyl lignin (R02596, EC 1.11.1.21). Catalysed by catalase-peroxidase: katG.
- Sinapyl alcohol <=> Syringyl lignin (R03919, EC 1.11.1.21). Catalysed by catalase-peroxidase: katG.
- Itaconate <=> Itaconyl-CoA. ATP + Itaconate + CoA <=> ADP + Orthophosphate + Itaconyl-CoA (R02404, EC 6.2.1.5). Catalysed by succinyl-CoA synthetase alpha subunit: sucD; succinyl-CoA synthetase beta subunit: sucC.
- GTP <=> GMP. GTP + H2O <=> GMP + Diphosphate (R00426, EC 3.6.1.9). Catalysed by nucleoside triphosphate diphosphatase: mazG.
- GTP <=> Guanosine 3'-diphosphate 5'-triphosphate. ATP + GTP <=> AMP + Guanosine 3'-diphosphate 5'-triphosphate (R00429, EC 2.7.6.5). Catalysed by GTP pyrophosphokinase: relA (HWQ47_19160); GTP diphosphokinase / guanosine-3',5'-bis(diphosphate) 3'-diphosphatase: spoT (HWQ47_01925).
- Guanosine 3',5'-bis(diphosphate) <=> GDP. Guanosine 3',5'-bis(diphosphate) + H2O <=> GDP + Diphosphate (R00336, EC 3.1.7.2). Catalysed by GTP diphosphokinase / guanosine-3',5'-bis(diphosphate) 3'-diphosphatase: spoT.
- GDP <=> GTP. GTP + Pyruvate <=> GDP + Phosphoenolpyruvate (R00430, EC 2.7.1.40). Catalysed by pyruvate kinase: pyk.
- GTP <=> 3',5'-Cyclic GMP. GTP <=> 3',5'-Cyclic GMP + Diphosphate (R00434, EC 4.6.1.1). Catalysed by adenylate cyclase: HWQ47_07405.
- Guanine <=> GMP. GMP + Diphosphate <=> Guanine + 5-Phospho-alpha-D-ribose 1-diphosphate (R01229, EC 2.4.2.8). Catalysed by hypoxanthine phosphoribosyltransferase: hpt (HWQ47_22290).
- Xanthine <=> Xanthosine 5'-phosphate. Xanthosine 5'-phosphate + Diphosphate <=> Xanthine + 5-Phospho-alpha-D-ribose 1-diphosphate (R02142, EC 2.4.2.8). Catalysed by hypoxanthine phosphoribosyltransferase: hpt.
- Xanthosine 5'-phosphate <=> Xanthosine. Xanthosine 5'-phosphate + H2O <=> Xanthosine + Orthophosphate (R02719, EC 3.1.3.5). Catalysed by 5'/3'-nucleotidase: surE; 5'-nucleotidase / UDP-sugar diphosphatase: ushA.
- Xanthosine <=> Xanthine. Xanthosine + Orthophosphate <=> Xanthine + alpha-D-Ribose 1-phosphate (R02297, EC 2.4.2.1). Catalysed by purine-nucleoside phosphorylase: deoD.
- dGTP <=> dGMP. dGTP + H2O <=> dGMP + Diphosphate (R01855, EC 3.6.1.-). Catalysed by XTP/dITP diphosphohydrolase: rdgB (HWQ47_07945).
- Deoxyguanosine <=> dGMP. dGMP + H2O <=> Deoxyguanosine + Orthophosphate (R01968, EC 3.1.3.5, 3.1.3.89). Catalysed by 5'/3'-nucleotidase: surE; 5'-deoxynucleotidase: yfbR (HWQ47_12805); 5'-nucleotidase / UDP-sugar diphosphatase: ushA.
- Deoxyguanosine <=> Guanine. Deoxyguanosine + Orthophosphate <=> Guanine + 2-Deoxy-D-ribose 1-phosphate (R01969, EC 2.4.2.1). Catalysed by purine-nucleoside phosphorylase: deoD.
- GTP <=> dGTP. GTP + Formate <=> dGTP + CO2 + H2O (R11633, EC 1.1.98.6). Catalysed by ribonucleoside-triphosphate reductase (formate): nrdD (HWQ47_16980).
- Dihydrofolate <=> Folate. Dihydrofolate + NAD+ <=> Folate + NADH + H+ (R02235, EC 1.5.1.3). Catalysed by dihydrofolate reductase: folA.
- Folate <=> Tetrahydrofolate. Tetrahydrofolate + 2 NAD+ <=> Folate + 2 NADH + 2 H+ (R00937, EC 1.5.1.3). Catalysed by dihydrofolate reductase: folA.
- Tetrahydrofolate <=> 10-Formyltetrahydrofolate. 10-Formyltetrahydrofolate + H2O <=> Formate + Tetrahydrofolate (R00944, EC 3.5.1.10). Catalysed by formyltetrahydrofolate deformylase: purU (HWQ47_18800).
- Tetrahydrofolate <=> 10-Formyltetrahydrofolate. L-Methionyl-tRNA + 10-Formyltetrahydrofolate <=> Tetrahydrofolate + N-Formylmethionyl-tRNA (R03940, EC 2.1.2.9). Catalysed by methionyl-tRNA formyltransferase: fmt (HWQ47_00215).
- Tetrahydrofolate <=> 5,10-Methenyltetrahydrofolate. 5'-Phosphoribosylglycinamide + 5,10-Methenyltetrahydrofolate + H2O <=> 5'-Phosphoribosyl-N-formylglycinamide + Tetrahydrofolate (R04326, EC 2.1.2.2). Catalysed by phosphoribosylglycinamide formyltransferase 1: purN.
- Folate <=> Tetrahydrofolate. Tetrahydrofolate + 2 NADP+ <=> Folate + 2 NADPH + 2 H+ (R00940, EC 1.5.1.3). Catalysed by dihydrofolate reductase: folA.
- Dihydrofolate <=> Folate. Dihydrofolate + NADP+ <=> Folate + NADPH + H+ (R02236, EC 1.5.1.3). Catalysed by dihydrofolate reductase: folA.
- Hydrogen sulfide <=> Thiosulfate. Thiosulfate + Menaquinol <=> Sulfite + Hydrogen sulfide + Menaquinone (R10149, EC 1.8.5.5). Catalysed by thiosulfate reductase / polysulfide reductase chain A: phsA (HWQ47_20180).
- Thiosulfate <=> Sulfite. Thiosulfate + Cyanide ion <=> Sulfite + Thiocyanate (R01931, EC 2.8.1.1). Catalysed by thiosulfate sulfurtransferase: glpE (HWQ47_00565); thiosulfate sulfurtransferase: HWQ47_16935.
- AMP <=> Adenine. AMP + H2O <=> Adenine + D-Ribose 5-phosphate (R00182, EC 3.2.2.4). Catalysed by pyrimidine/purine-5'-nucleotide nucleosidase: ppnN (HWQ47_19885).
- Adenosine <=> Adenine. Adenosine + Orthophosphate <=> Adenine + alpha-D-Ribose 1-phosphate (R01561, EC 2.4.2.1). Catalysed by purine-nucleoside phosphorylase: deoD; purine-nucleoside/S-methyl-5'-thioadenosine phosphorylase / adenosine deaminase: pgeF.
- AMP <=> Adenine. AMP + Diphosphate <=> Adenine + 5-Phospho-alpha-D-ribose 1-diphosphate (R00190, EC 2.4.2.7). Catalysed by adenine phosphoribosyltransferase: apt (HWQ47_16535).
- ATP <=> AMP. ATP + H2O <=> AMP + Diphosphate (R00087, EC 3.6.1.9). Catalysed by nucleoside triphosphate diphosphatase: mazG.
- ATP <=> 3',5'-Cyclic AMP. ATP <=> 3',5'-Cyclic AMP + Diphosphate (R00089, EC 4.6.1.1). Catalysed by adenylate cyclase: HWQ47_07405.
- 3',5'-Cyclic AMP <=> AMP. 3',5'-Cyclic AMP + H2O <=> AMP (R00191, EC 3.1.4.53). Catalysed by 3',5'-cyclic-AMP phosphodiesterase: cpdA (HWQ47_23690).
- dATP <=> dADP. dATP + Pyruvate <=> dADP + Phosphoenolpyruvate (R01138, EC 2.7.1.40). Catalysed by pyruvate kinase: pyk.
- dADP <=> dAMP. ATP + dAMP <=> ADP + dADP (R01547, EC 2.7.4.3). Catalysed by adenylate kinase: adk.
- dAMP <=> Deoxyadenosine. dAMP + H2O <=> Deoxyadenosine + Orthophosphate (R02088, EC 3.1.3.5, 3.1.3.89). Catalysed by 5'/3'-nucleotidase: surE; 5'-deoxynucleotidase: yfbR; 5'-nucleotidase / UDP-sugar diphosphatase: ushA.
- Deoxyadenosine <=> Deoxyinosine. Deoxyadenosine + H2O <=> Deoxyinosine + Ammonia (R02556, EC 3.5.4.4). Catalysed by adenosine deaminase: HWQ47_06890.
- Deoxyadenosine <=> Adenine. Deoxyadenosine + Orthophosphate <=> Adenine + 2-Deoxy-D-ribose 1-phosphate (R02557, EC 2.4.2.1). Catalysed by purine-nucleoside phosphorylase: deoD.
- ATP <=> dATP. ATP + Formate <=> dATP + CO2 + H2O (R11634, EC 1.1.98.6). Catalysed by ribonucleoside-triphosphate reductase (formate): nrdD.
- Dimethyl sulfide <=> Dimethyl sulfoxide. Dimethyl sulfide + Menaquinone + H2O <=> Dimethyl sulfoxide + Menaquinol (R09501, EC 1.8.5.3). Catalysed by anaerobic dimethyl sulfoxide reductase subunit B: dmsB (HWQ47_02455), dmsB (HWQ47_25440), dmsB (HWQ47_25455), dmsB (HWQ47_25490).
- Cob(I)yrinate a,c diamide <=> Adenosyl cobyrinate a,c diamide. Cob(I)yrinate a,c diamide + ATP <=> Adenosyl cobyrinate a,c diamide + Triphosphate (R05220, EC 2.5.1.17). Catalysed by cob(I)alamin adenosyltransferase: cobO.
- 1-(5'-Phosphoribosyl)-5-amino-4-imidazolecarboxamide <=> 5-Amino-4-imidazolecarboxyamide. 1-(5'-Phosphoribosyl)-5-amino-4-imidazolecarboxamide + Diphosphate <=> 5-Amino-4-imidazolecarboxyamide + 5-Phospho-alpha-D-ribose 1-diphosphate (R04378, EC 2.4.2.7). Catalysed by adenine phosphoribosyltransferase: apt.
- Hypoxanthine <=> Deoxyinosine. Deoxyinosine + Orthophosphate <=> Hypoxanthine + 2-Deoxy-D-ribose 1-phosphate (R02748, EC 2.4.2.1). Catalysed by purine-nucleoside phosphorylase: deoD.
- IMP <=> Hypoxanthine. IMP + Diphosphate <=> Hypoxanthine + 5-Phospho-alpha-D-ribose 1-diphosphate (R01132, EC 2.4.2.8). Catalysed by hypoxanthine phosphoribosyltransferase: hpt.
- Dimethylallyl diphosphate <=> tRNA containing 6-isopentenyladenosine. Dimethylallyl diphosphate + tRNA adenine <=> Diphosphate + tRNA containing 6-isopentenyladenosine (R01122, EC 2.5.1.75). Catalysed by tRNA dimethylallyltransferase: miaA (HWQ47_23390).
- 3-Methyl-2-oxobutanoic acid <=> L-Valine. L-Valine + H2O + NAD+ <=> 3-Methyl-2-oxobutanoic acid + Ammonia + NADH + H+ (R01434, EC 1.4.1.9). Catalysed by leucine dehydrogenase: HWQ47_15080.
- 3-Methyl-2-oxobutanoic acid <=> [Dihydrolipoyllysine-residue (2-methylpropanoyl)transferase] S-(2-methylpropanoyl)dihydrolipoyllysine. 3-Methyl-2-oxobutanoic acid + Enzyme N6-(lipoyl)lysine <=> [Dihydrolipoyllysine-residue (2-methylpropanoyl)transferase] S-(2-methylpropanoyl)dihydrolipoyllysine + CO2 (R01701, EC 1.2.4.4). Catalysed by 2-oxoisovalerate dehydrogenase E1 component subunit beta: HWQ47_12870; 2-oxoisovalerate dehydrogenase E1 component: HWQ47_06555.
- 2-Oxobutanoate <=> Propanoyl-CoA. 2-Oxobutanoate + CoA <=> Propanoyl-CoA + Formate (R06987, EC 2.3.1.54). Catalysed by formate C-acetyltransferase: pflB.
- 2-Oxobutanoate <=> 2-(alpha-Hydroxypropyl)thiamine diphosphate. 2-Oxobutanoate + Thiamin diphosphate <=> 2-(alpha-Hydroxypropyl)thiamine diphosphate + CO2 (R10996, EC 1.2.4.4). Catalysed by 2-oxoisovalerate dehydrogenase E1 component subunit beta: HWQ47_12870; 2-oxoisovalerate dehydrogenase E1 component: HWQ47_06555.
- 2-(alpha-Hydroxypropyl)thiamine diphosphate <=> Enzyme N6-(S-propyldihydrolipoyl)lysine. 2-(alpha-Hydroxypropyl)thiamine diphosphate + Enzyme N6-(lipoyl)lysine <=> Enzyme N6-(S-propyldihydrolipoyl)lysine + Thiamin diphosphate (R10997, EC 1.2.4.4). Catalysed by 2-oxoisovalerate dehydrogenase E1 component subunit beta: HWQ47_12870; 2-oxoisovalerate dehydrogenase E1 component: HWQ47_06555.
- (S)-3-Methyl-2-oxopentanoic acid <=> L-Isoleucine. L-Isoleucine + NAD+ + H2O <=> (S)-3-Methyl-2-oxopentanoic acid + Ammonia + NADH + H+ (R02196, EC 1.4.1.9). Catalysed by leucine dehydrogenase: HWQ47_15080.
- (S)-3-Methyl-2-oxopentanoic acid <=> [Dihydrolipoyllysine-residue (2-methylpropanoyl)transferase] S-(2-methylbutanoyl)dihydrolipoyllysine. (S)-3-Methyl-2-oxopentanoic acid + Enzyme N6-(lipoyl)lysine <=> [Dihydrolipoyllysine-residue (2-methylpropanoyl)transferase] S-(2-methylbutanoyl)dihydrolipoyllysine + CO2 (R04225, EC 1.2.4.4). Catalysed by 2-oxoisovalerate dehydrogenase E1 component subunit beta: HWQ47_12870; 2-oxoisovalerate dehydrogenase E1 component: HWQ47_06555.
- D-Fructose <=> D-Fructose 6-phosphate. ATP + D-Fructose <=> ADP + D-Fructose 6-phosphate (R00760, EC 2.7.1.4). Catalysed by fructokinase: mak (HWQ47_09725), mak (HWQ47_22350).
- D-Fructose 1-phosphate <=> Glycerone phosphate. D-Fructose 1-phosphate <=> Glycerone phosphate + D-Glyceraldehyde (R02568, EC 4.1.2.13). Catalysed by fructose-bisphosphate aldolase, class II: fba.
- alpha-D-Glucose 6-phosphate <=> alpha-D-Glucose. Protein N(pi)-phospho-L-histidine + D-Glucose <=> Protein histidine + alpha-D-Glucose 6-phosphate (R02738, EC 2.7.1.199). Catalysed by sugar PTS system EIIA component: crr (HWQ47_12445).
- CTP <=> CMP. CTP + H2O <=> CMP + Diphosphate (R00515, EC 3.6.1.9). Catalysed by nucleoside triphosphate diphosphatase: mazG.
- CMP <=> Cytosine. CMP + H2O <=> Cytosine + D-Ribose 5-phosphate (R00510, EC 3.2.2.10). Catalysed by pyrimidine/purine-5'-nucleotide nucleosidase: ppnN.
- CMP <=> Cytidine. CMP + H2O <=> Cytidine + Orthophosphate (R00511, EC 3.1.3.5, 3.1.3.-). Catalysed by 5'/3'-nucleotidase: surE; pyrimidine 5'-nucleotidase: yjjG (HWQ47_12605); 5'-nucleotidase / UDP-sugar diphosphatase: ushA.
- Cytidine <=> Uridine. Cytidine + H2O <=> Uridine + Ammonia (R01878, EC 3.5.4.5). Catalysed by cytidine deaminase: cdd (HWQ47_11240).
- Uridine <=> Uracil. Uridine + H2O <=> Uracil + D-Ribose (R01080, EC 3.2.2.3, 3.2.2.8). Catalysed by pyrimidine-specific ribonucleoside hydrolase: rihA (HWQ47_06885).
- Cytidine <=> Cytosine. Cytidine + H2O <=> Cytosine + D-Ribose (R02137, EC 3.2.2.8). Catalysed by pyrimidine-specific ribonucleoside hydrolase: rihA.
- CMP <=> Cytidine. ATP + Cytidine <=> ADP + CMP (R00513, EC 2.7.1.48). Catalysed by uridine kinase: udk (HWQ47_11085).
- CMP <=> Cytidine. UTP + Cytidine <=> UDP + CMP (R00516). Catalysed by uridine kinase: udk.
- CMP <=> Cytidine. GTP + Cytidine <=> GDP + CMP (R00517, EC 2.7.1.48). Catalysed by uridine kinase: udk.
- CMP <=> Cytidine. dATP + Cytidine <=> dADP + CMP (R01548). Catalysed by uridine kinase: udk.
- CMP <=> Cytidine. dGTP + Cytidine <=> dGDP + CMP (R02091). Catalysed by uridine kinase: udk.
- CMP <=> Cytidine. dCTP + Cytidine <=> dCDP + CMP (R02371). Catalysed by uridine kinase: udk.
- CMP <=> Cytidine. dUTP + Cytidine <=> dUDP + CMP (R02372). Catalysed by uridine kinase: udk.
- CDP <=> CMP. ATP + CMP <=> ADP + CDP (R00512, EC 2.7.4.25). Catalysed by CMP/dCMP kinase: cmk (HWQ47_12995).
- dUDP <=> dUMP. ATP + dUMP <=> ADP + dUDP (R02098, EC 2.7.4.9). Catalysed by dTMP kinase: tmk.
- dUTP <=> UTP. UTP + Formate <=> dUTP + CO2 + H2O (R11635, EC 1.1.98.6). Catalysed by ribonucleoside-triphosphate reductase (formate): nrdD.
- CTP <=> dCTP. CTP + Formate <=> dCTP + CO2 + H2O (R11636, EC 1.1.98.6). Catalysed by ribonucleoside-triphosphate reductase (formate): nrdD.
- L-Serine <=> D-Serine (R00589, EC 5.1.1.10). Catalysed by amino-acid racemase: alr.
- L-Serine <=> 5,10-Methylenetetrahydromethanopterin. L-Serine + 5,6,7,8-Tetrahydromethanopterin <=> 5,10-Methylenetetrahydromethanopterin + Glycine + H2O (R09099, EC 2.1.2.1). Catalysed by glycine hydroxymethyltransferase: HWQ47_08195.
- Chitobiose <=> N-Acetyl-D-glucosamine. Chitobiose + H2O <=> 2 N-Acetyl-D-glucosamine (R00022, EC 3.2.1.52). Catalysed by beta-N-acetylhexosaminidase: nagZ (HWQ47_16460).
- Uroporphyrinogen I <=> Coproporphyrinogen I. Uroporphyrinogen I <=> Coproporphyrinogen I + 4 CO2 (R04972, EC 4.1.1.37). Catalysed by uroporphyrinogen decarboxylase: hemE.
- Heme <=> Heme O. Heme + H2O + trans,trans-Farnesyl diphosphate <=> Heme O + Diphosphate (R07411, EC 2.5.1.141). Catalysed by heme o synthase: cyoE (HWQ47_01495).
- Heme O <=> Heme A. Heme O + H2O + 2 Acceptor <=> Heme A + 2 Reduced acceptor (R07412, EC 1.17.99.9). Catalysed by heme a synthase: HWQ47_01500.
- Hydroxyproline <=> L-1-Pyrroline-3-hydroxy-5-carboxylate. Hydroxyproline + NAD+ <=> L-1-Pyrroline-3-hydroxy-5-carboxylate + NADH + H+ (R03291, EC 1.5.1.2). Catalysed by pyrroline-5-carboxylate reductase: proC.
- Hydroxyproline <=> L-1-Pyrroline-3-hydroxy-5-carboxylate. Hydroxyproline + NADP+ <=> L-1-Pyrroline-3-hydroxy-5-carboxylate + NADPH + H+ (R03293, EC 1.5.1.2). Catalysed by pyrroline-5-carboxylate reductase: proC.
- alpha-D-Ribose 1-phosphate <=> D-Ribose 5-phosphate (R01057, EC 5.4.2.2). Catalysed by phosphoglucomutase: pgm.
- UMP <=> UTP. UTP + H2O <=> UMP + Diphosphate (R00662, EC 3.6.1.9). Catalysed by nucleoside triphosphate diphosphatase: mazG.
- UMP <=> Uridine. UMP + H2O <=> Uridine + Orthophosphate (R00963, EC 3.1.3.5, 3.1.3.-). Catalysed by 5'/3'-nucleotidase: surE; pyrimidine 5'-nucleotidase: yjjG; 5'-nucleotidase / UDP-sugar diphosphatase: ushA.
- UMP <=> Uracil. UMP + Diphosphate <=> Uracil + 5-Phospho-alpha-D-ribose 1-diphosphate (R00966, EC 2.4.2.9). Catalysed by uracil phosphoribosyltransferase: upp (HWQ47_15280).
- UMP <=> Uridine. UTP + Uridine <=> UDP + UMP (R00967). Catalysed by uridine kinase: udk.
- UMP <=> Uridine. GTP + Uridine <=> GDP + UMP (R00968, EC 2.7.1.48). Catalysed by uridine kinase: udk.
- UMP <=> Uridine. ITP + Uridine <=> IDP + UMP (R00970). Catalysed by uridine kinase: udk.
- UMP <=> Uridine. dGTP + Uridine <=> dGDP + UMP (R01880). Catalysed by uridine kinase: udk.
- UMP <=> Uridine. dTTP + Uridine <=> dTDP + UMP (R02097). Catalysed by uridine kinase: udk.
- UMP <=> Uridine. dCTP + Uridine <=> dCDP + UMP (R02327). Catalysed by uridine kinase: udk.
- UMP <=> Uridine. dUTP + Uridine <=> dUDP + UMP (R02332). Catalysed by uridine kinase: udk.
- UMP <=> Uracil. UMP + H2O <=> Uracil + D-Ribose 5-phosphate (R12955, EC 3.2.2.10). Catalysed by pyrimidine/purine-5'-nucleotide nucleosidase: ppnN.
- Thiamin diphosphate <=> Thiamin monophosphate. Thiamin diphosphate + H2O <=> Thiamin monophosphate + Orthophosphate (R00615, EC 3.6.1.-). Catalysed by ribosome biogenesis GTPase / thiamine phosphate phosphatase: rsgA.
- Thiamin diphosphate <=> Thiamin triphosphate. Thiamin diphosphate + ADP <=> Thiamin triphosphate + AMP (R11319, EC 2.7.4.3). Catalysed by adenylate kinase: adk.
- Inositol 1-phosphate <=> myo-Inositol. Inositol 1-phosphate + H2O <=> myo-Inositol + Orthophosphate (R01185, EC 3.1.3.25). Catalysed by myo-inositol-1(or 4)-monophosphatase: suhB.
- 2-Polyprenyl-6-methoxyphenol <=> 2-Polyprenyl-6-methoxy-1,4-benzoquinone. 2-Polyprenyl-6-methoxyphenol + Oxygen <=> 2-Polyprenyl-6-methoxy-1,4-benzoquinone + H2O (R08773, EC 1.14.13.-). Catalysed by 2-octaprenyl-6-methoxyphenol hydroxylase: ubiH.
- 2-Polyprenyl-6-methoxy-1,4-benzoquinone <=> 2-Polyprenyl-3-methyl-6-methoxy-1,4-benzoquinone. 2-Polyprenyl-6-methoxy-1,4-benzoquinone + S-Adenosyl-L-methionine <=> 2-Polyprenyl-3-methyl-6-methoxy-1,4-benzoquinone + S-Adenosyl-L-homocysteine (R08774). Catalysed by demethylmenaquinone methyltransferase / 2-methoxy-6-polyprenyl-1,4-benzoquinol methylase: ubiE.
- 2-Polyprenyl-3-methyl-6-methoxy-1,4-benzoquinone <=> 2-Polyprenyl-3-methyl-5-hydroxy-6-methoxy-1,4-benzoquinone. 2-Polyprenyl-3-methyl-6-methoxy-1,4-benzoquinone + Reduced acceptor + Oxygen <=> 2-Polyprenyl-3-methyl-5-hydroxy-6-methoxy-1,4-benzoquinone + Acceptor + H2O (R08775, EC 1.14.13.-). Catalysed by 3-demethoxyubiquinol 3-hydroxylase: HWQ47_20845.
- Links Ubiquinol and Ubiquinone. 2 Ubiquinol + Oxygen + 4 H+ <=> 2 Ubiquinone + 2 H2O + 4 H+ (R11325, EC 7.1.1.7). Catalysed by cytochrome bd ubiquinol oxidase subunit II: cydB (HWQ47_08940).
- meso-2,6-Diaminoheptanedioate <=> UDP-N-acetylmuramoyl-L-alanyl-gamma-D-glutamyl-meso-2,6-diaminopimelate. ATP + UDP-N-acetylmuramoyl-L-alanyl-D-glutamate + meso-2,6-Diaminoheptanedioate <=> ADP + Orthophosphate + UDP-N-acetylmuramoyl-L-alanyl-gamma-D-glutamyl-meso-2,6-diaminopimelate (R02788, EC 6.3.2.13). Catalysed by UDP-N-acetylmuramoyl-L-alanyl-D-glutamate--2,6-diaminopimelate ligase: murE (HWQ47_02280).
- UDP-N-acetylmuramoyl-L-alanyl-D-glutamyl-6-carboxy-L-lysyl-D-alanyl-D-alanine <=> Undecaprenyl-diphospho-N-acetylmuramoyl-L-alanyl-D-glutamyl-meso-2,6-diaminopimeloyl-D-alanyl-D-alanine. UDP-N-acetylmuramoyl-L-alanyl-D-glutamyl-6-carboxy-L-lysyl-D-alanyl-D-alanine + di-trans,poly-cis-Undecaprenyl phosphate <=> UMP + Undecaprenyl-diphospho-N-acetylmuramoyl-L-alanyl-D-glutamyl-meso-2,6-diaminopimeloyl-D-alanyl-D-alanine (R05630, EC 2.7.8.13). Catalysed by phospho-N-acetylmuramoyl-pentapeptide-transferase: mraY (HWQ47_02290).
- Undecaprenyl-diphospho-N-acetylmuramoyl-L-alanyl-D-glutamyl-meso-2,6-diaminopimeloyl-D-alanyl-D-alanine <=> Undecaprenyl-diphospho-N-acetylmuramoyl-(N-acetylglucosamine)-L-alanyl-D-glutamyl-meso-2,6-diaminopimeloyl-D-alanyl-D-alanine. Undecaprenyl-diphospho-N-acetylmuramoyl-L-alanyl-D-glutamyl-meso-2,6-diaminopimeloyl-D-alanyl-D-alanine + UDP-N-acetyl-alpha-D-glucosamine <=> Undecaprenyl-diphospho-N-acetylmuramoyl-(N-acetylglucosamine)-L-alanyl-D-glutamyl-meso-2,6-diaminopimeloyl-D-alanyl-D-alanine + UDP (R05032, EC 2.4.1.227). Catalysed by UDP-N-acetylglucosamine--N-acetylmuramyl-(pentapeptide) pyrophosphoryl-undecaprenol N-acetylglucosamine transferase: murG (HWQ47_02305).
- UDP-glucose <=> D-Glucose 1-phosphate. UDP-glucose + H2O <=> UMP + D-Glucose 1-phosphate (R00287, EC 3.6.1.9). Catalysed by nucleoside triphosphate diphosphatase: mazG.
- O-Succinyl-L-homoserine <=> 2-Oxobutanoate. O-Succinyl-L-homoserine + H2O <=> 2-Oxobutanoate + Succinate + Ammonia (R00999, EC 2.5.1.48). Catalysed by cystathionine gamma-synthase: metB.
- O-Succinyl-L-homoserine <=> L-Homocysteine. O-Succinyl-L-homoserine + Hydrogen sulfide <=> L-Homocysteine + Succinate (R01288, EC 2.5.1.48). Catalysed by cystathionine gamma-synthase: metB.
- L-Formylkynurenine <=> Formylanthranilate. L-Formylkynurenine + H2O <=> Formylanthranilate + L-Alanine (R03936, EC 3.7.1.3). Catalysed by kynureninase: kynU.
- Anthranilate <=> L-Kynurenine. L-Kynurenine + H2O <=> Anthranilate + L-Alanine (R00987, EC 3.7.1.3). Catalysed by kynureninase: kynU.
- 3-Hydroxyanthranilate <=> Cinnavalininate. 2 3-Hydroxyanthranilate + 4 Oxygen <=> Cinnavalininate + 2 Superoxide + 2 Hydrogen peroxide + 2 H+ (R02670, EC 1.11.1.21, 1.11.1.6). Catalysed by catalase: HWQ47_19460; catalase-peroxidase: katG.
- Nicotinate D-ribonucleotide <=> Deamino-NAD+. Deamino-NAD+ + H2O <=> AMP + Nicotinate D-ribonucleotide (R03004, EC 3.6.1.9). Catalysed by nucleoside triphosphate diphosphatase: mazG.
- Nicotinate D-ribonucleotide <=> Nicotinate D-ribonucleoside. Nicotinate D-ribonucleotide + H2O <=> Nicotinate D-ribonucleoside + Orthophosphate (R03346, EC 3.1.3.5). Catalysed by 5'/3'-nucleotidase: surE; 5'-nucleotidase / UDP-sugar diphosphatase: ushA.
- Nicotinate D-ribonucleoside <=> Nicotinate. Nicotinate D-ribonucleoside + Orthophosphate <=> Nicotinate + alpha-D-Ribose 1-phosphate + H+ (R02295, EC 2.4.2.1). Catalysed by purine-nucleoside phosphorylase: deoD.
- NAD+ <=> NADP+. ATP + NAD+ <=> ADP + NADP+ (R00104, EC 2.7.1.23). Catalysed by NAD+ kinase: nadK (HWQ47_19985).
- NAD+ <=> Nicotinamide. NAD+ + Histone N6-acetyl-L-lysine + H2O <=> Nicotinamide + Histone-L-lysine + O-Acetyl-ADP-ribose + H+ (R10633, EC 2.3.1.286). Catalysed by NAD-dependent protein deacetylase/lipoamidase: cobB (HWQ47_16215).
- NAD+ <=> Nicotinamide. NAD+ + Protein N6-acetyl-L-lysine + H2O <=> Nicotinamide + Protein lysine + O-Acetyl-ADP-ribose + H+ (R10634, EC 2.3.1.286). Catalysed by NAD-dependent protein deacetylase/lipoamidase: cobB.
